methylglyoxal degradation VI in an organism or community that the file does not name
Subsystem of filtered-Reactions.tbl (DriesClose/Validation-PaRMMoSaHN), a genome-scale metabolic model of an organism or community that the file does not name. It holds 5 reactions and 5 genes.

reaction | equation | compartment | EC | gene rule | PMID
rxn00146_c0: (R)-Lactate:ferricytochrome-c 2-oxidoreductase | 2 Cytochrome c3+ + D-Lactate => Pyruvate + 2 H+ + 2 Cytochrome c2+ | cytosol | 1.1.2.4 | NOEMGP_05255 | -
rxn01305_c0: 1,2-Ethanediol:NAD+ oxidoreductase | NAD + 1,2-Ethanediol <=> H+ + NADH + Glycolaldehyde | cytosol | 1.1.1.77 | NOEMGP_07960 or NOEMGP_11310 or NOEMGP_12045 or NOEMGP_14250 | -
rxn01615_c0: Propane-1,2-diol:NAD+ oxidoreductase | NAD + 1,2-Propanediol <=> H+ + NADH + L-Lactaldehyde | cytosol | 1.1.1.77 | NOEMGP_07960 or NOEMGP_11310 or NOEMGP_12045 or NOEMGP_14250 | -
rxn15317_c0: (S)-Propane-1,2-diol:NAD+ oxidoreductase | NAD + (2S)-propane-1,2-diol <=> H+ + NADH + L-Lactaldehyde | cytosol | 1.1.1.77 | NOEMGP_07960 or NOEMGP_11310 or NOEMGP_12045 or NOEMGP_14250 | -
rxn02209_c0: (R)-Propane-1,2-diol:NAD+ oxidoreductase | NAD + (R)-1,2-Propanediol <=> H+ + NADH + D-Lactaldehyde | cytosol | 1.1.1.77 | NOEMGP_07960 or NOEMGP_11310 or NOEMGP_12045 or NOEMGP_14250 | -

Genes: NOEMGP_05255, NOEMGP_07960, NOEMGP_11310, NOEMGP_12045, NOEMGP_14250